Nucleotide Metabolism in an organism or community that the file does not name
Subsystem of 1124_or_mb1_mdr_rdr_dp_mb2_lib_bz_fix (JorgeAEP/JorgeEspejel_MasterThesis), a genome-scale metabolic model of an organism or community that the file does not name. It holds 25 reactions and 11 genes.
The model file names no subsystems; reactions are grouped by the subsystem or pathway that their identifiers have in BiGG, VMH, KEGG or MetaCyc, so a group may be only a fragment of its pathway.

reaction | equation | compartment | EC | gene rule | PMID
Adenylate kinase (Inorganic triphosphate) | AMP + Inorganic triphosphate ⇌ ADP + Diphosphate | cytosol | 2.7.4.3 | NDLJNA_02874 | -
DTTP cytidine 5'-phosphotransferase | Cytidine + DTTP ⇌ CMP + DTDP + H+ | cytosol | - | NDLJNA_03277 | -
CMP deaminase | CMP + H2O + H+ → Ammonium + UMP | cytosol | 3.5.4.12 | NDLJNA_02690 | -
CTP synthase  NH3 | ATP + Ammonium + UTP → ADP + CTP + 2 H+ + Phosphate | cytosol | 6.3.4.2 | NDLJNA_00825 | -
Cytidine kinase (ATP) | ATP + Cytidine → ADP + CMP + H+ | cytosol | - | NDLJNA_03277 | -
Cytidylate kinase (dCMP,dGTP) | Cytidine + DGTP ⇌ CMP + DGDP + H+ | cytosol | - | NDLJNA_03277 | -
DATP cytidine 5'-phosphotransferase | Cytidine + DATP → CMP + DADP + H+ | cytosol | - | NDLJNA_03277 | -
Deoxyadenosine kinase | ATP + Deoxyadenosine → ADP + DAMP + H+ | cytosol | - | NDLJNA_01552 or NDLJNA_01795 | -
DATP uridine 5'-phosphotransferase | DATP + Uridine → DADP + UMP + H+ | cytosol | - | NDLJNA_03277 | -
DCTP cytidine 5'-phosphotransferase | Cytidine + DCTP → CMP + DCDP + H+ | cytosol | - | NDLJNA_03277 | -
Dihydoorotic acid dehydrogenase NAD | (S)-Dihydroorotate + NAD+ → H+ + NADH + Orotate | cytosol | - | NDLJNA_00983 | -
DTTP uridine 5'-phosphotransferase | DTTP + Uridine → DTDP + UMP + H+ | cytosol | - | NDLJNA_03277 | -
DUTP cytidine 5'-phosphotransferase | Cytidine + DUTP → CMP + DUDP + H+ | cytosol | - | NDLJNA_03277 | -
Deoxyuridine kinase (ATP:Deoxyuridine) | ATP + Deoxyuridine → ADP + DUMP + H+ | cytosol | - | NDLJNA_02636 | -
DUTP uridine 5'-phosphotransferase | DUTP + Uridine → DUDP + UMP + H+ | cytosol | - | NDLJNA_03277 | -
5-Methylcytosine aminohydrolase | 5-Methylcytosine + H2O + H+ → Ammonium + Thymine | cytosol | 3.5.4.1 | NDLJNA_00126 or NDLJNA_01751 | -
Nucleoside triphosphate pyrophosphorylase (xtp) | H2O + XTP → Diphosphate + Xanthosine 5'-phosphate + H+ | cytosol | - | NDLJNA_00803 | -
Nucleoside triphosphate pyrophosphorylase (itp) | H2O + ITP → IMP + Diphosphate + H+ | cytosol | - | NDLJNA_00803 | -
Thymidine kinase (ATP:thymidine) | ATP + Thymidine → ADP + DTMP + H+ | cytosol | - | NDLJNA_02636 | -
UTP cytidine 5'-phosphotransferase | Cytidine + UTP → CMP + UDP + H+ | cytosol | - | NDLJNA_03277 | -
DCTP uridine 5'-phosphotransferase | DCTP + Uridine → DCDP + UMP + H+ | cytosol | - | NDLJNA_03277 | -
UTP uridine 5'-phosphotransferase | Uridine + UTP → UDP + UMP + H+ | cytosol | - | NDLJNA_03277 | -
Uridine kinase (ATP:Uridine) | ATP + Uridine → ADP + UMP + H+ | cytosol | - | NDLJNA_03277 | -
Uridine kinase (GTP:Uridine) | GTP + Uridine → GDP + UMP + H+ | cytosol | - | NDLJNA_03277 | -
Uridine kinase (ITP:Uridine) | ITP + Uridine → IDP + UMP + H+ | cytosol | - | NDLJNA_03277 | -

Genes: NDLJNA_02874, NDLJNA_03277, NDLJNA_02690, NDLJNA_00825, NDLJNA_01552, NDLJNA_01795, NDLJNA_00983, NDLJNA_02636, NDLJNA_00126, NDLJNA_01751, NDLJNA_00803